Central Metabolism in an organism or community that the file does not name
Subsystem of SRR9275180.asm1 (Gibbons-Lab/2021_microbiome_course_data), a genome-scale metabolic model of an organism or community that the file does not name. It holds 3 reactions and 3 genes.
The model file names no subsystems; reactions are grouped by the subsystem or pathway that their identifiers have in BiGG, VMH, KEGG or MetaCyc, so a group may be only a fragment of its pathway.

1. 1,3-propanediol dehydrogenase (13PPDH), EC 1.1.1.202
   3-Hydroxypropanal + H+ + NADH ⇌ 1,3-Propanediol + NAD+  (cytosol)
   Genes: k141_10_1

2. Fumarate reductase / succinate dehydrogenase (irreversible) (periplasmic, membrane potential dissipating) (FRD2rpp)
   2 H+ [periplasm] + Menaquinone 8 [cytosol] + Succinate [cytosol] → Fumarate [cytosol] + 2 H+ [cytosol] + Menaquinol 8 [cytosol]
   Genes: k141_82_31

3. Pyruvate,phosphate dikinase. (PPDK), EC 2.7.9.1
   ATP + Phosphate + Pyruvate → AMP + H+ + Phosphoenolpyruvate + Diphosphate  (cytosol)
   Genes: k141_0_168